model_r1 (LabFisUFV/lista-GEM): Alkane metabolism
Organism: an organism or community that the file does not name
8 reactions and 7 genes.

reaction | equation | compartment | EC | gene rule | PMID
y300003: alkane oxidase (C10) | decane + H+ + NADPH + oxygen → decanol + H2O + NADP(+) | cytoplasm | - | ODQ72881.1 or ODQ74184.1 or ODQ74185.1 or ODQ72881.1 or ODQ74184.1 or ODQ74185.1 | -
y300004: long-chain alcohol dehydrogenase (C10) | decanol + H2O + 2 NAD ⇌ decanal + 2 H+ + 2 NADH | cytoplasm | - | ODQ71100.1 or ODQ68773.1 or ODQ69736.1 or ODQ69736.1 or ODQ73546.1 | -
y300025: long-chain aldehyde dehydrogenase (C10) | decanal + H2O + NAD → decanoate + 2 H+ + NADH | cytoplasm | 1.2.1.48 | ODQ68773.1 or ODQ69736.1 or ODQ71100.1 or ODQ73546.1 | -
y300005: alkane oxidase (C12) | dodecane + H+ + NADPH + oxygen → dodecanol + H2O + NADP(+) | cytoplasm | - | ODQ72881.1 or ODQ74184.1 or ODQ74185.1 or ODQ72881.1 or ODQ74184.1 or ODQ74185.1 | -
y300006: long-chain alcohol dehydrogenase (C12) | dodecanol + H2O + 2 NAD ⇌ dodecanal + 2 H+ + 2 NADH | cytoplasm | - | ODQ71100.1 or ODQ68773.1 or ODQ69736.1 or ODQ69736.1 or ODQ73546.1 | -
y300026: long-chain aldehyde dehydrogenase (C12) | dodecanal + H2O + NAD → decanoate + 2 H+ + NADH | cytoplasm | 1.2.1.48 | ODQ71100.1 or ODQ68773.1 or ODQ69736.1 or ODQ69736.1 or ODQ73546.1 | -
y300007: alkane oxidase (C16) | hexadecane + H+ + NADPH + oxygen → hexadecanol + H2O + NADP(+) | cytoplasm | - | ODQ72881.1 or ODQ74184.1 or ODQ74185.1 or ODQ72881.1 or ODQ74184.1 or ODQ74185.1 or ODQ72881.1 or ODQ74184.1 or ODQ74185.1 | -
y300008: long-chain alcohol dehydrogenase (C16) | hexadecanol + H2O + 2 NAD ⇌ hexadecanal + 2 H+ + 2 NADH | cytoplasm | - | ODQ71100.1 or ODQ68773.1 or ODQ69736.1 or ODQ69736.1 or ODQ73546.1 | -

Genes: ODQ71100.1, ODQ68773.1, ODQ69736.1, ODQ73546.1, ODQ72881.1, ODQ74184.1, ODQ74185.1